One subsystem of Phyllobacterium_sp_MAG_01_testmultiplegenomes (TheMEMOLab/SalmonMicrobialGenomeAtlas_SMGA), a genome-scale metabolic model of an organism or community that the file does not name: 18 reactions and 18 genes.

1. 1-Pyrroline-4-hydroxy-2-carboxylate aminohydrolase (decyclizing)
   1-Pyrroline-4-hydroxy-2-carboxylate + H2O + H+ <-> 2,5-Dioxopentanoate + Ammonium  (cytosol)
   Genes: Phyllobacterium_sp._MAG_01__testmultiplegenomes.RAST.CDS.127

2. trans-4-Hydroxy-L-proline 2-epimerase
   trans-4-hydroxy-L-proline <-> cis-4-Hydroxy-D-proline  (cytosol)
   Genes: Phyllobacterium_sp._MAG_01__testmultiplegenomes.RAST.CDS.3368 or Phyllobacterium_sp._MAG_01__testmultiplegenomes.RAST.CDS.162

3. acetylornithine transaminase, EC 2.6.1.11
   N(2)-acetyl-L-ornithine + 2-Oxoglutarate <-> 2-acetamido-5-oxopentanoate + L-glutamate  (cytosol)
   Genes: Phyllobacterium_sp._MAG_01__testmultiplegenomes.RAST.CDS.713

4. ornithine transacetylase, EC 2.3.1.35
   N(2)-acetyl-L-ornithine + L-glutamate <-> N-acetyl-L-glutamate(2-) + Ornithine  (cytosol)
   Genes: Phyllobacterium_sp._MAG_01__testmultiplegenomes.RAST.CDS.4202

5. acetylglutamate kinase, EC 2.7.2.8
   N-acetyl-L-glutamate(2-) + ATP -> N-acetyl-L-gamma-glutamyl phosphate(3-) + ADP  (cytosol)
   Genes: Phyllobacterium_sp._MAG_01__testmultiplegenomes.RAST.CDS.3578

6. ornithine transaminase, EC 2.6.1.13
   2-Oxoglutarate + Ornithine -> L-Glutamate 5-semialdehyde + L-glutamate  (cytosol)
   Genes: Phyllobacterium_sp._MAG_01__testmultiplegenomes.RAST.CDS.2695

7. agmatinase, EC 3.5.3.11
   agmatinium(2+) + H2O -> Putrescine + Urea  (cytosol)
   Genes: Phyllobacterium_sp._MAG_01__testmultiplegenomes.RAST.CDS.445

8. Spermidine:putrescine 4-aminobutyltransferase
   Putrescine + Spermidine <-> trimethylenediaminium + Homospermidine  (cytosol)
   Genes: Phyllobacterium_sp._MAG_01__testmultiplegenomes.RAST.CDS.2617

9. Putrescine:putrescine 4-aminobutyltransferase (ammonia-forming)
   2 Putrescine <-> Homospermidine + Ammonium  (cytosol)
   Genes: Phyllobacterium_sp._MAG_01__testmultiplegenomes.RAST.CDS.2617

10. amidase, EC 3.5.1.4
   4-Guanidinobutanamide + H2O -> 4-Guanidinobutanoate + Ammonium  (cytosol)
   Genes: Phyllobacterium_sp._MAG_01__testmultiplegenomes.RAST.CDS.756 or Phyllobacterium_sp._MAG_01__testmultiplegenomes.RAST.CDS.4209 or Phyllobacterium_sp._MAG_01__testmultiplegenomes.RAST.CDS.356

11. amidase, EC 3.5.1.11, 3.5.1.4
   H2O + 2-Phenylacetamide -> Ammonium + phenylacetate  (cytosol)
   Genes: Phyllobacterium_sp._MAG_01__testmultiplegenomes.RAST.CDS.756 or Phyllobacterium_sp._MAG_01__testmultiplegenomes.RAST.CDS.4209 or Phyllobacterium_sp._MAG_01__testmultiplegenomes.RAST.CDS.356

12. amidase, EC 3.5.1.4
   Acetamide + H2O -> Acetate + Ammonium  (cytosol)
   Genes: Phyllobacterium_sp._MAG_01__testmultiplegenomes.RAST.CDS.356 or Phyllobacterium_sp._MAG_01__testmultiplegenomes.RAST.CDS.4209 or Phyllobacterium_sp._MAG_01__testmultiplegenomes.RAST.CDS.756

13. amidase, EC 3.5.1.4
   Acrylamide + H2O -> acrylate + Ammonium  (cytosol)
   Genes: Phyllobacterium_sp._MAG_01__testmultiplegenomes.RAST.CDS.756 or Phyllobacterium_sp._MAG_01__testmultiplegenomes.RAST.CDS.4209 or Phyllobacterium_sp._MAG_01__testmultiplegenomes.RAST.CDS.356

14. Creatinine iminohydrolase
   creatinine + H2O + H+ <-> N-Methylhydantoin + Ammonium  (cytosol)
   Genes: Phyllobacterium_sp._MAG_01__testmultiplegenomes.RAST.CDS.4118 or Phyllobacterium_sp._MAG_01__testmultiplegenomes.RAST.CDS.3043 or Phyllobacterium_sp._MAG_01__testmultiplegenomes.RAST.CDS.3004

15. methylthioadenosine nucleosidase, EC 3.2.2.16, 3.2.2.9
   5-Methylthioadenosine + H2O -> 5-Methylthio-D-ribose + Adenine  (cytosol)
   Genes: Phyllobacterium_sp._MAG_01__testmultiplegenomes.RAST.CDS.2949 and Phyllobacterium_sp._MAG_01__testmultiplegenomes.RAST.CDS.2949

16. 5-methylthioribose kinase, EC 2.7.1.100
   5-Methylthio-D-ribose + ATP -> 5-Methylthio-5-deoxy-D-ribose 1-phosphate + ADP + H+  (cytosol)
   Genes: Phyllobacterium_sp._MAG_01__testmultiplegenomes.RAST.CDS.4058

17. L-ProlineNADP+ 5-oxidoreductase
   NADP+ + L-proline <-> 1-Pyrroline-5-carboxylate + 2 H+ + NADPH  (cytosol)
   Genes: Phyllobacterium_sp._MAG_01__testmultiplegenomes.RAST.CDS.1507

18. L-ProlineNAD+ 5-Oxidoreductase, EC 1.5.1.2, 1.5.99.8
   NAD+ + L-proline -> 1-Pyrroline-5-carboxylate + 2 H+ + NADH  (cytosol)
   Genes: Phyllobacterium_sp._MAG_01__testmultiplegenomes.RAST.CDS.1507

Genes: Phyllobacterium_sp._MAG_01__testmultiplegenomes.RAST.CDS.127, Phyllobacterium_sp._MAG_01__testmultiplegenomes.RAST.CDS.3368, Phyllobacterium_sp._MAG_01__testmultiplegenomes.RAST.CDS.162, Phyllobacterium_sp._MAG_01__testmultiplegenomes.RAST.CDS.3578, Phyllobacterium_sp._MAG_01__testmultiplegenomes.RAST.CDS.713, Phyllobacterium_sp._MAG_01__testmultiplegenomes.RAST.CDS.445, Phyllobacterium_sp._MAG_01__testmultiplegenomes.RAST.CDS.756, Phyllobacterium_sp._MAG_01__testmultiplegenomes.RAST.CDS.4209, Phyllobacterium_sp._MAG_01__testmultiplegenomes.RAST.CDS.356, Phyllobacterium_sp._MAG_01__testmultiplegenomes.RAST.CDS.4118, Phyllobacterium_sp._MAG_01__testmultiplegenomes.RAST.CDS.3043, Phyllobacterium_sp._MAG_01__testmultiplegenomes.RAST.CDS.3004, Phyllobacterium_sp._MAG_01__testmultiplegenomes.RAST.CDS.2949, Phyllobacterium_sp._MAG_01__testmultiplegenomes.RAST.CDS.4058, Phyllobacterium_sp._MAG_01__testmultiplegenomes.RAST.CDS.2695, Phyllobacterium_sp._MAG_01__testmultiplegenomes.RAST.CDS.4202, Phyllobacterium_sp._MAG_01__testmultiplegenomes.RAST.CDS.1507, Phyllobacterium_sp._MAG_01__testmultiplegenomes.RAST.CDS.2617

Subsystem: Arginine and proline metabolism